A KEGG organism pathway
Organism: Rhodococcus sp. 008 (Prokaryotes > Bacteria > Actinomycetota > Rhodococcus) (part 2 of 3)
Derived from the reference map by orthology, which does not show that the pathway is active here.

## Reaction sequence 22 (genes listed for only part of it)
(4) gamma-L-Glutamyl-S-(hercyn-2-yl)-L-cysteine S-oxide => S-(Hercyn-2-yl)-L-cysteine S-oxide. gamma-L-Glutamyl-S-(hercyn-2-yl)-L-cysteine S-oxide + H2O <=> S-(Hercyn-2-yl)-L-cysteine S-oxide + L-Glutamate (R11021, EC 3.5.1.118). Catalysed by gamma-glutamyl hercynylcysteine S-oxide hydrolase: AOT96_01795.
(5) S-(Hercyn-2-yl)-L-cysteine S-oxide => Ergothioneine. Reaction R11023. No gene is listed for this step.

## Reaction sequence 23 (genes listed for only part of it)
(1) Lycopene <=> gamma-Carotene (R05341, EC 5.5.1.19). Catalysed by lycopene beta-cyclase: AOT96_25480.
(2) gamma-Carotene <=> beta-Carotene (R03824, EC 5.5.1.19). Catalysed by lycopene beta-cyclase: AOT96_25480.
(3) beta-Carotene <=> beta-Cryptoxanthin. Reaction R07558. No gene is listed for this step.
(4) beta-Cryptoxanthin <=> Zeaxanthin. Reaction R07559. No gene is listed for this step.

## Further reactions
  Obtusifoliol <=> 4alpha-Methyl-5alpha-ergosta-8,14,24(28)-trien-3beta-ol. Obtusifoliol + 3 [Reduced NADPH---hemoprotein reductase] + 3 Oxygen <=> 4alpha-Methyl-5alpha-ergosta-8,14,24(28)-trien-3beta-ol + Formate + 3 [Oxidized NADPH---hemoprotein reductase] + 4 H2O (R05731, EC 1.14.14.154). Catalysed by sterol 14alpha-demethylase: AOT96_26995.
  Lanosterol <=> 4,4-Dimethyl-5alpha-cholesta-8,14,24-trien-3beta-ol. Lanosterol + 3 [Reduced NADPH---hemoprotein reductase] + 3 Oxygen <=> 4,4-Dimethyl-5alpha-cholesta-8,14,24-trien-3beta-ol + Formate + 3 [Oxidized NADPH---hemoprotein reductase] + 4 H2O (R05640, EC 1.14.14.154). Catalysed by sterol 14alpha-demethylase: AOT96_26995.
  OPC8-CoA <=> trans-2-Enoyl-OPC8-CoA. OPC8-CoA + FAD <=> trans-2-Enoyl-OPC8-CoA + FADH2 (R07888, EC 1.3.3.6). Catalysed by acyl-CoA oxidase: AOT96_18785.
  3-Oxo-OPC8-CoA <=> OPC6-CoA. OPC6-CoA + Acetyl-CoA <=> CoA + 3-Oxo-OPC8-CoA (R07891, EC 2.3.1.16). Catalysed by acetyl-CoA acyltransferase: AOT96_05520, AOT96_07600, AOT96_14830, AOT96_15005, AOT96_33330, AOT96_33960, AOT96_05510, AOT96_06000, AOT96_08365, AOT96_10660, AOT96_11300, AOT96_17605, AOT96_24535, AOT96_30840, AOT96_33930.
  OPC6-CoA <=> trans-2-Enoyl-OPC6-CoA. OPC6-CoA + FAD <=> trans-2-Enoyl-OPC6-CoA + FADH2 (R07892, EC 1.3.3.6). Catalysed by acyl-CoA oxidase: AOT96_18785.
  3-Oxo-OPC6-CoA <=> OPC4-CoA. OPC4-CoA + Acetyl-CoA <=> CoA + 3-Oxo-OPC6-CoA (R07895, EC 2.3.1.16). Catalysed by acetyl-CoA acyltransferase: AOT96_05520, AOT96_07600, AOT96_14830, AOT96_15005, AOT96_33330, AOT96_33960, AOT96_05510, AOT96_06000, AOT96_08365, AOT96_10660, AOT96_11300, AOT96_17605, AOT96_24535, AOT96_30840, AOT96_33930.
  OPC4-CoA <=> trans-2-Enoyl-OPC4-CoA. OPC4-CoA + FAD <=> trans-2-Enoyl-OPC4-CoA + FADH2 (R07896, EC 1.3.3.6). Catalysed by acyl-CoA oxidase: AOT96_18785.
  3-Oxo-OPC4-CoA <=> (+)-7-Isojasmonic acid CoA. (+)-7-Isojasmonic acid CoA + Acetyl-CoA <=> CoA + 3-Oxo-OPC4-CoA (R07899, EC 2.3.1.16). Catalysed by acetyl-CoA acyltransferase: AOT96_05520, AOT96_07600, AOT96_14830, AOT96_15005, AOT96_33330, AOT96_33960, AOT96_05510, AOT96_06000, AOT96_08365, AOT96_10660, AOT96_11300, AOT96_17605, AOT96_24535, AOT96_30840, AOT96_33930.
  2,3-Dimethyl-5-phytylquinol <=> gamma-Tocopherol (R07502, EC 5.5.1.24). Catalysed by tocopherol cyclase: AOT96_18540.
  2-Methyl-6-phytylquinol <=> delta-Tocopherol (R07503, EC 5.5.1.24). Catalysed by tocopherol cyclase: AOT96_18540.
  6-Geranylgeranyl-2,3-dimethylbenzene-1,4-diol <=> gamma-Tocotrienol. gamma-Tocotrienol <=> 6-Geranylgeranyl-2,3-dimethylbenzene-1,4-diol (R10624, EC 5.5.1.24). Catalysed by tocopherol cyclase: AOT96_18540.
  6-Geranylgeranyl-2-methylbenzene-1,4-diol <=> delta-Tocotrienol. delta-Tocotrienol <=> 6-Geranylgeranyl-2-methylbenzene-1,4-diol (R10623, EC 5.5.1.24). Catalysed by tocopherol cyclase: AOT96_18540.
  Acetyl-CoA <=> Acetoacetyl-CoA. 2 Acetyl-CoA <=> CoA + Acetoacetyl-CoA (R00238, EC 2.3.1.16, 2.3.1.9). Catalysed by acetyl-CoA C-acetyltransferase: AOT96_01500, AOT96_01945, AOT96_02680, AOT96_02685, AOT96_05520, AOT96_05955, AOT96_06070, AOT96_06575, AOT96_07600, AOT96_08620, AOT96_11620, AOT96_12620, AOT96_12720, AOT96_14830, AOT96_15005, AOT96_15030, AOT96_15930, AOT96_16415, AOT96_29935, AOT96_30825, AOT96_31975, AOT96_33330, AOT96_33415, AOT96_33960; acetyl-CoA acyltransferase: AOT96_05520, AOT96_07600, AOT96_14830, AOT96_15005, AOT96_33330, AOT96_33960, AOT96_05510, AOT96_06000, AOT96_08365, AOT96_10660, AOT96_11300, AOT96_17605, AOT96_24535, AOT96_30840, AOT96_33930.
  Acetoacetyl-CoA + Acetyl-CoA <=> (S)-3-Hydroxy-3-methylglutaryl-CoA. (S)-3-Hydroxy-3-methylglutaryl-CoA + CoA <=> Acetyl-CoA + H2O + Acetoacetyl-CoA (R01978, EC 2.3.3.10). Catalysed by hydroxymethylglutaryl-CoA synthase: AOT96_33410.
  (S)-3-Hydroxy-3-methylglutaryl-CoA <=> (R)-Mevalonate. (R)-Mevalonate + CoA + 2 NAD+ <=> (S)-3-Hydroxy-3-methylglutaryl-CoA + 2 NADH + 2 H+ (R02081, EC 1.1.1.88). Catalysed by hydroxymethylglutaryl-CoA reductase: AOT96_27480.
  2-Phosphoglycolate <=> Glycolate. 2-Phosphoglycolate + H2O <=> Glycolate + Orthophosphate (R01334, EC 3.1.3.18). Catalysed by phosphoglycolate phosphatase: AOT96_28355.
  Glycolate + Oxygen <=> Glyoxylate + Hydrogen peroxide (R00475, EC 1.1.3.15). Catalysed by glycolate dehydrogenase FAD-linked subunit: AOT96_00680, AOT96_05660, AOT96_10515, AOT96_24280.
  Hydrogen peroxide <=> Oxygen. 2 Hydrogen peroxide <=> Oxygen + 2 H2O (R00009, EC 1.11.1.6). Catalysed by catalase: AOT96_09060, AOT96_12890.
  Glyoxylate + L-Glutamate <=> 2-Oxoglutarate + Glycine. Glycine + 2-Oxoglutarate <=> Glyoxylate + L-Glutamate (R00372, EC 2.6.1.-). Catalysed by 2-aminoadipate transaminase: AOT96_20765.
  Glycine <=> L-Serine. 5,10-Methylenetetrahydrofolate + Glycine + H2O <=> Tetrahydrofolate + L-Serine (R00945, EC 2.1.2.1). Catalysed by glycine hydroxymethyltransferase: AOT96_01415, AOT96_30050.
  Glycine <=> Ammonia. Glycine + Tetrahydrofolate + NAD+ <=> 5,10-Methylenetetrahydrofolate + Ammonia + CO2 + NADH + H+ (R01221, EC 1.4.1.27). Catalysed by glycine cleavage system P protein (glycine dehydrogenase): AOT96_26255; dihydrolipoyl dehydrogenase: AOT96_03160, AOT96_05195, AOT96_10135, AOT96_11045, AOT96_18180; glycine cleavage system T protein (aminomethyltransferase): AOT96_28055; glycine cleavage system H protein: AOT96_26280.
  2-Methoxy-6-all-trans-polyprenyl-1,4-benzoquinol <=> 5-Methoxy-2-methyl-3-(all-trans-polyprenyl)benzene-1,4-diol. S-Adenosyl-L-methionine + 2-Methoxy-6-all-trans-polyprenyl-1,4-benzoquinol <=> S-Adenosyl-L-homocysteine + 5-Methoxy-2-methyl-3-(all-trans-polyprenyl)benzene-1,4-diol (R09737, EC 2.1.1.201). Catalysed by demethylmenaquinone methyltransferase / 2-methoxy-6-polyprenyl-1,4-benzoquinol methylase: AOT96_18995.
  D-Fructose 6-phosphate <=> D-Mannose 6-phosphate. D-Mannose 6-phosphate <=> D-Fructose 6-phosphate (R00772, EC 5.3.1.8). Catalysed by mannose-6-phosphate isomerase: AOT96_21160.
  D-Mannose 6-phosphate <=> D-Mannose 1-phosphate (R01818, EC 5.4.2.8). Catalysed by phosphomannomutase: AOT96_20725, manB (AOT96_21150).
  D-Mannose 1-phosphate <=> GDP-mannose. GTP + D-Mannose 1-phosphate <=> Diphosphate + GDP-mannose (R00885, EC 2.7.7.13). Catalysed by mannose-1-phosphate guanylyltransferase: AOT96_21110.
  Anthraniloyl-CoA <=> 2-Methylquinolin-4-ol. Anthraniloyl-CoA + 2 Malonyl-CoA <=> 2-Methylquinolin-4-ol + 3 CO2 + 3 CoA (R12049, EC 2.3.1.-). Catalysed by acyl carrier protein: AOT96_28420, AOT96_30845.
  Indoleglycerol phosphate <=> Indole. Indoleglycerol phosphate <=> Indole + D-Glyceraldehyde 3-phosphate (R02340, EC 4.2.1.20). Catalysed by tryptophan synthase alpha chain: AOT96_26870; tryptophan synthase beta chain: AOT96_26875; tryptophan synthase beta chain: AOT96_14705.
  L-Methionine <=> S-Adenosyl-L-methionine. Orthophosphate + Diphosphate + S-Adenosyl-L-methionine <=> ATP + L-Methionine + H2O (R00177, EC 2.5.1.6). Catalysed by S-adenosylmethionine synthetase: AOT96_25205.
  L-4-Hydroxyphenylglycine + L-Arginine + L-Serine <=> Nocardicin G. 5 ATP + 3 L-4-Hydroxyphenylglycine + L-Arginine + L-Serine + H2O <=> 5 AMP + 5 Diphosphate + Nocardicin G + L-4-Hydroxyphenylglycyl-L-arginine (R10880). Catalysed by MbtH protein: AOT96_15270.
  delta-Carotene <=> alpha-Carotene (R06962, EC 5.5.1.19). Catalysed by lycopene beta-cyclase: AOT96_25480.
  Fe-coproporphyrin III <=> Heme. Fe-coproporphyrin III + 2 Hydrogen peroxide <=> Heme + 2 CO2 + 4 H2O (R11522, EC 1.3.98.5). Catalysed by hydrogen peroxide-dependent heme synthase: AOT96_24565.
  L-Ornithine <=> D-Ornithine (R00672, EC 5.1.1.12). Catalysed by ornithine racemase: AOT96_00460.
  L-Arogenate <=> L-Phenylalanine. L-Arogenate <=> L-Phenylalanine + H2O + CO2 (R00691, EC 4.2.1.51). Catalysed by prephenate dehydratase: AOT96_11520.
  3-Dehydroshikimate <=> 3,4-Dihydroxybenzoate. 3-Dehydroshikimate <=> 3,4-Dihydroxybenzoate + H2O (R01627, EC 4.2.1.118). Catalysed by 3-dehydroshikimate dehydratase: AOT96_29395.
  trans,trans-Farnesyl diphosphate <=> di-trans,poly-cis-Undecaprenyl diphosphate. trans,trans-Farnesyl diphosphate + 8 Isopentenyl diphosphate <=> di-trans,poly-cis-Undecaprenyl diphosphate + 8 Diphosphate (R06447, EC 2.5.1.31). Catalysed by undecaprenyl diphosphate synthase: AOT96_28690.
  Lanosterol <=> 4,4-Dimethyl-5alpha-cholesta-8,14,24-trien-3beta-ol. Lanosterol + 6 Reduced ferredoxin + 6 H+ + 3 Oxygen <=> 4,4-Dimethyl-5alpha-cholesta-8,14,24-trien-3beta-ol + Formate + 6 Oxidized ferredoxin + 4 H2O (R12323, EC 1.14.15.36). Catalysed by sterol 14alpha-demethylase: AOT96_26995.
  Acyl-carrier protein + Malonyl-CoA <=> Malonyl-[acyl-carrier protein]. Malonyl-CoA + Acyl-carrier protein <=> CoA + Malonyl-[acyl-carrier protein] (R01626, EC 2.3.1.39). Catalysed by [acyl-carrier-protein] S-malonyltransferase: AOT96_28415.
  Links Long-chain acyl-[acyl-carrier protein] + Malonyl-[acyl-carrier protein] and Acyl-carrier protein + Long-chain 3-oxoacyl-[acyl-carrier protein]. Long-chain acyl-[acyl-carrier protein] + Malonyl-[acyl-carrier protein] <=> Long-chain 3-oxoacyl-[acyl-carrier protein] + CO2 + Acyl-carrier protein (R13258, EC 2.3.1.293). Catalysed by meromycolic acid 3-oxoacyl-[acyl-carrier protein] synthase I: AOT96_28425, AOT96_30850.
  Links Very-long-chain acyl-[acyl-carrier protein] + Malonyl-[acyl-carrier protein] and Acyl-carrier protein + Very-long-chain 3-oxoacyl-[acyl-carrier protein]. Very-long-chain acyl-[acyl-carrier protein] + Malonyl-[acyl-carrier protein] <=> Very-long-chain 3-oxoacyl-[acyl-carrier protein] + CO2 + Acyl-carrier protein (R13262, EC 2.3.1.293). Catalysed by meromycolic acid 3-oxoacyl-[acyl-carrier protein] synthase I: AOT96_28425, AOT96_30850.
  Ultra-long-chain mono-unsaturated acyl-[acyl-carrier protein] + Malonyl-[acyl-carrier protein] <=> Ultra-long-chain mono-unsaturated 3-oxo-fatty acyl-[acyl-carrier protein]. Ultra-long-chain mono-unsaturated acyl-[acyl-carrier protein] + Malonyl-[acyl-carrier protein] <=> Ultra-long-chain mono-unsaturated 3-oxo-fatty acyl-[acyl-carrier protein] + CO2 + Acyl-carrier protein (R13266, EC 2.3.1.293). Catalysed by meromycolic acid 3-oxoacyl-[acyl-carrier protein] synthase I: AOT96_28425, AOT96_30850.
  Ultra-long-chain mono-unsaturated 3-oxo-fatty acyl-[acyl-carrier protein] <=> Ultra-long-chain mono-unsaturated (3R)-3-hydroxyacyl-[acyl-carrier protein]. Ultra-long-chain mono-unsaturated (3R)-3-hydroxyacyl-[acyl-carrier protein] + NADP+ <=> Ultra-long-chain mono-unsaturated 3-oxo-fatty acyl-[acyl-carrier protein] + NADPH + H+ (R13267, EC 1.1.1.-). Catalysed by meromycolic acid 3-oxoacyl-[acyl-carrier protein] reductase: AOT96_25535.
  Ultra-long-chain mono-unsaturated (3R)-3-hydroxyacyl-[acyl-carrier protein] <=> Ultra-long-chain mono-unsaturated trans-2-enoyl-[acyl-carrier protein]. Ultra-long-chain mono-unsaturated (3R)-3-hydroxyacyl-[acyl-carrier protein] <=> Ultra-long-chain mono-unsaturated trans-2-enoyl-[acyl-carrier protein] + H2O (R13268, EC 4.2.1.-). Catalysed by meromycolic acid (3R)-3-hydroxyacyl-[acyl-carrier protein] dehydratase HadA: AOT96_19040; meromycolic acid (3R)-3-hydroxyacyl-[acyl-carrier protein] dehydratase HadB: AOT96_19045.
  Ultra-long-chain mono-unsaturated trans-2-enoyl-[acyl-carrier protein] <=> Ultra-long-chain mono-unsaturated acyl-[acyl-carrier protein]. Ultra-long-chain mono-unsaturated acyl-[acyl-carrier protein] + NAD+ <=> Ultra-long-chain mono-unsaturated trans-2-enoyl-[acyl-carrier protein] + NADH + H+ (R13269, EC 1.3.1.118). Catalysed by meromycolic acid enoyl-[acyl-carrier protein] reductase: AOT96_25540.
  Ultra-long-chain di-unsaturated 3-oxo-fatty acyl-[acyl-carrier protein] <=> Ultra-long-chain di-unsaturated (3R)-3-hydroxyacyl-[acyl-carrier protein]. Ultra-long-chain di-unsaturated (3R)-3-hydroxyacyl-[acyl-carrier protein] + NADP+ <=> Ultra-long-chain di-unsaturated 3-oxo-fatty acyl-[acyl-carrier protein] + NADPH + H+ (R13271, EC 1.1.1.-). Catalysed by meromycolic acid 3-oxoacyl-[acyl-carrier protein] reductase: AOT96_25535.
  Ultra-long-chain di-unsaturated (3R)-3-hydroxyacyl-[acyl-carrier protein] <=> Ultra-long-chain di-unsaturated trans-2-enoyl-[acyl-carrier protein]. Ultra-long-chain di-unsaturated (3R)-3-hydroxyacyl-[acyl-carrier protein] <=> Ultra-long-chain di-unsaturated trans-2-enoyl-[acyl-carrier protein] + H2O (R13272, EC 4.2.1.-). Catalysed by meromycolic acid (3R)-3-hydroxyacyl-[acyl-carrier protein] dehydratase HadB: AOT96_19045.
  Ultra-long-chain di-unsaturated trans-2-enoyl-[acyl-carrier protein] <=> Ultra-long-chain di-unsaturated acyl-[acyl-carrier protein]. Ultra-long-chain di-unsaturated acyl-[acyl-carrier protein] + NAD+ <=> Ultra-long-chain di-unsaturated trans-2-enoyl-[acyl-carrier protein] + NADH + H+ (R13273, EC 1.3.1.118). Catalysed by meromycolic acid enoyl-[acyl-carrier protein] reductase: AOT96_25540.
  Acetyl-CoA <=> Malonyl-CoA. ATP + Acetyl-CoA + HCO3- <=> ADP + Orthophosphate + Malonyl-CoA (R00742, EC 6.4.1.2). Catalysed by acetyl-CoA carboxylase biotin carboxyl carrier protein: AOT96_21300; acetyl-CoA/propionyl-CoA/long-chain acyl-CoA carboxylase, biotin carboxylase, biotin carboxyl carrier protein: AOT96_16575, AOT96_20970; acetyl-CoA/propionyl-CoA carboxylase carboxyl transferase subunit: AOT96_28430.
  Acetaldehyde <=> Acetate. Acetaldehyde + NAD+ + H2O <=> Acetate + NADH + H+ (R00710, EC 1.2.1.3). Catalysed by aldehyde dehydrogenase (NAD+): AOT96_08940, AOT96_13315, AOT96_15845, AOT96_27020, AOT96_30700, AOT96_31855, AOT96_32115.
  Acetate <=> Acetyl-CoA. ATP + Acetate + CoA <=> AMP + Diphosphate + Acetyl-CoA (R00235, EC 6.2.1.1). Catalysed by acetyl-CoA synthetase: AOT96_09010, AOT96_13140, AOT96_23180, AOT96_33615.
  Propanoyl-CoA + Acetyl-CoA <=> 2-Methylacetoacetyl-CoA. Propanoyl-CoA + Acetyl-CoA <=> CoA + 2-Methylacetoacetyl-CoA (R00927, EC 2.3.1.16). Catalysed by acetyl-CoA acyltransferase: AOT96_05520, AOT96_07600, AOT96_14830, AOT96_15005, AOT96_33330, AOT96_33960, AOT96_05510, AOT96_06000, AOT96_08365, AOT96_10660, AOT96_11300, AOT96_17605, AOT96_24535, AOT96_30840, AOT96_33930.
  cis-beta-D-Glucosyl-2-hydroxycinnamate <=> cis-2-Hydroxycinnamate. cis-beta-D-Glucosyl-2-hydroxycinnamate + H2O <=> cis-2-Hydroxycinnamate + D-Glucose (R04998, EC 3.2.1.21). Catalysed by beta-glucosidase: AOT96_29415; beta-glucosidase: AOT96_24625, AOT96_27195.
  Acetaldehyde <=> Acetate. Acetaldehyde + NADP+ + H2O <=> Acetate + NADPH + H+ (R00711, EC 1.2.1.-). Catalysed by aldehyde dehydrogenase: AOT96_19520.
  Malonyl-CoA <=> Dodecanoyl-[acyl-carrier protein]. Malonyl-CoA + Acetyl-CoA <=> Dodecanoyl-[acyl-carrier protein] (R11671). Catalysed by 3-oxoacyl-[acyl-carrier protein] reductase: AOT96_04045, AOT96_04425, AOT96_04815, AOT96_06080, AOT96_06225, AOT96_07450, AOT96_07620, AOT96_11025, fabG (AOT96_15925), fabG (AOT96_28715), AOT96_33370; [acyl-carrier-protein] S-malonyltransferase: AOT96_28415.
  L-Aspartate <=> Oxaloacetate. L-Aspartate + 2-Oxoglutarate <=> Oxaloacetate + L-Glutamate (R00355, EC 2.6.1.1). Catalysed by aspartate aminotransferase: AOT96_12105.
  Phosphoenolpyruvate + Glycerone <=> Pyruvate + Glycerone phosphate (R01012, EC 2.7.1.121). Catalysed by phosphoenolpyruvate---glycerone phosphotransferase subunit DhaK: AOT96_05785.
  Pyruvate <=> Phosphoenolpyruvate. ATP + Pyruvate <=> ADP + Phosphoenolpyruvate (R00200, EC 2.7.1.40). Catalysed by pyruvate kinase: AOT96_26840.
  Pyruvate <=> Acetyl-CoA. Pyruvate + CoA + NAD+ <=> Acetyl-CoA + CO2 + NADH + H+ (R00209, EC 1.2.1.104). Catalysed by pyruvate dehydrogenase E1 component: AOT96_10825, AOT96_28405; dihydrolipoyl dehydrogenase: AOT96_03160, AOT96_05195, AOT96_10135, AOT96_11045, AOT96_18180; pyruvate dehydrogenase E2 component (dihydrolipoyllysine-residue acetyltransferase): AOT96_03165, AOT96_11040, AOT96_28070.
  Oxaloacetate <=> Phosphoenolpyruvate. GTP + Oxaloacetate <=> GDP + Phosphoenolpyruvate + CO2 (R00431, EC 4.1.1.32). Catalysed by phosphoenolpyruvate carboxykinase (GTP): AOT96_15785, AOT96_30810.
  Oxaloacetate <=> Phosphoenolpyruvate. ITP + Oxaloacetate <=> IDP + Phosphoenolpyruvate + CO2 (R00726, EC 4.1.1.32). Catalysed by phosphoenolpyruvate carboxykinase (GTP): AOT96_15785, AOT96_30810.
  Sinapyl alcohol <=> Syringyl lignin (R03919, EC 1.11.1.21). Catalysed by catalase-peroxidase: AOT96_16500, AOT96_22175.
  Dopamine <=> 3,4-Dihydroxyphenylacetaldehyde. Dopamine + H2O + Oxygen <=> 3,4-Dihydroxyphenylacetaldehyde + Ammonia + Hydrogen peroxide (R04300, EC 1.4.3.4). Catalysed by monoamine oxidase: AOT96_16755.
  L-Tyrosine <=> 3-(4-Hydroxyphenyl)pyruvate. L-Tyrosine + 2-Oxoglutarate <=> 3-(4-Hydroxyphenyl)pyruvate + L-Glutamate (R00734, EC 2.6.1.1, 2.6.1.9). Catalysed by aspartate aminotransferase: AOT96_12105; histidinol-phosphate aminotransferase: AOT96_05655, AOT96_12135, AOT96_27175, AOT96_28350.
  Coniferyl alcohol <=> Guaiacyl lignin (R02596, EC 1.11.1.21). Catalysed by catalase-peroxidase: AOT96_16500, AOT96_22175.
  4-Coumaryl alcohol <=> p-Hydroxyphenyl lignin (R04007, EC 1.11.1.21). Catalysed by catalase-peroxidase: AOT96_16500, AOT96_22175.
  all-trans-Neurosporene <=> beta-Zeacarotene (R04801, EC 5.5.1.19). Catalysed by lycopene beta-cyclase: AOT96_25480.
  Isopentenyl diphosphate + Geranyl diphosphate <=> 2-cis,6-trans-Farnesyl diphosphate. Geranyl diphosphate + Isopentenyl diphosphate <=> 2-cis,6-trans-Farnesyl diphosphate + Diphosphate (R08528, EC 2.5.1.68). Catalysed by short-chain Z-isoprenyl diphosphate synthase: AOT96_01430.
  Dimethylallyl diphosphate <=> tRNA containing 6-isopentenyladenosine. Dimethylallyl diphosphate + tRNA adenine <=> Diphosphate + tRNA containing 6-isopentenyladenosine (R01122, EC 2.5.1.75). Catalysed by tRNA dimethylallyltransferase: AOT96_24150.
  Dimethylallyl diphosphate <=> 1-Hydroxy-2-methyl-2-butenyl 4-diphosphate. Dimethylallyl diphosphate + 2 Oxidized ferredoxin + H2O <=> 1-Hydroxy-2-methyl-2-butenyl 4-diphosphate + 2 Reduced ferredoxin + 2 H+ (R08210, EC 1.17.7.4). Catalysed by 4-hydroxy-3-methylbut-2-en-1-yl diphosphate reductase: AOT96_01330.
  Menaquinone <=> Menaquinol. Menaquinone + H+ + NADH <=> Menaquinol + NAD+ (R02964, EC 1.6.5.2). Catalysed by NAD(P)H dehydrogenase (quinone): AOT96_20260; NAD(P)H dehydrogenase (quinone): AOT96_02465, AOT96_09725, AOT96_18195.
  Isochorismate <=> (2S,3S)-2,3-Dihydro-2,3-dihydroxybenzoate. Isochorismate + H2O <=> (2S,3S)-2,3-Dihydro-2,3-dihydroxybenzoate + Pyruvate (R03037, EC 3.3.2.1). Catalysed by bifunctional isochorismate lyase / aryl carrier protein: AOT96_23835.
  (2S,3S)-2,3-Dihydro-2,3-dihydroxybenzoate <=> 2,3-Dihydroxybenzoate. (2S,3S)-2,3-Dihydro-2,3-dihydroxybenzoate + NAD+ <=> 2,3-Dihydroxybenzoate + NADH + H+ (R01505, EC 1.3.1.28). Catalysed by 2,3-dihydro-2,3-dihydroxybenzoate dehydrogenase: AOT96_23825.
  2,3-Dihydroxybenzoate <=> Enterochelin. 6 ATP + 3 2,3-Dihydroxybenzoate + 3 L-Serine <=> Enterochelin + 6 AMP + 6 Diphosphate (R07644, EC 6.3.2.14). Catalysed by bifunctional isochorismate lyase / aryl carrier protein: AOT96_23835; enterobactin synthetase component D / holo-[acyl-carrier protein] synthase: AOT96_23555; 2,3-dihydroxybenzoate---[aryl-carrier protein] ligase: entE (AOT96_23830).
  Phylloquinol <=> Phylloquinone. Phylloquinone + NADH + H+ <=> Phylloquinol + NAD+ (R03816, EC 1.6.5.2). Catalysed by NAD(P)H dehydrogenase (quinone): AOT96_20260; NAD(P)H dehydrogenase (quinone): AOT96_02465, AOT96_09725, AOT96_18195.
  Diacetyl <=> (S)-Acetoin. Diacetyl + NADH + H+ <=> (S)-Acetoin + NAD+ (R09078, EC 1.1.1.304). Catalysed by meso-butanediol dehydrogenase / (S,S)-butanediol dehydrogenase / diacetyl reductase: AOT96_05365, AOT96_14065.
  L-Valine <=> 3-Methyl-2-oxobutanoic acid. L-Valine + Pyruvate <=> 3-Methyl-2-oxobutanoic acid + L-Alanine (R01215, EC 2.6.1.66). Catalysed by alanine-synthesizing transaminase: AOT96_15600, AOT96_17140.
  L-Valine <=> 3-Methyl-2-oxobutanoic acid. L-Valine + H2O + NAD+ <=> 3-Methyl-2-oxobutanoic acid + Ammonia + NADH + H+ (R01434, EC 1.4.1.23). Catalysed by valine dehydrogenase (NAD+): AOT96_00280.
  2-Oxoglutarate <=> Succinyl-CoA. 2-Oxoglutarate + CoA + NAD+ <=> Succinyl-CoA + CO2 + NADH + H+ (R08549, EC 1.2.1.105). Catalysed by dihydrolipoyl dehydrogenase: AOT96_03160, AOT96_05195, AOT96_10135, AOT96_11045, AOT96_18180; 2-oxoglutarate dehydrogenase E2 component (dihydrolipoamide succinyltransferase): AOT96_05170; multifunctional 2-oxoglutarate metabolism enzyme: kgd (AOT96_00790).
  L-Glutamate <=> 2-Oxoglutarate. 2 L-Glutamate + NADP+ <=> L-Glutamine + 2-Oxoglutarate + NADPH + H+ (R00114, EC 1.4.1.13). Catalysed by glutamate synthase (NADPH) large chain: AOT96_08590, AOT96_10780, AOT96_26850; glutamate synthase (NADPH) small chain: gltD (AOT96_10785), gltD (AOT96_26845).
  L-Glutamate <=> L-Glutamyl 5-phosphate. ATP + L-Glutamate <=> ADP + L-Glutamyl 5-phosphate (R00239, EC 2.7.2.11). Catalysed by glutamate 5-kinase: AOT96_29320.
  L-Glutamate <=> N-Acetyl-L-glutamate. Acetyl-CoA + L-Glutamate <=> CoA + N-Acetyl-L-glutamate (R00259, EC 2.3.1.1). Catalysed by amino-acid N-acetyltransferase: AOT96_24030; glutamate N-acetyltransferase / amino-acid N-acetyltransferase: AOT96_26585; N-acetylglutamate synthase: AOT96_17945.
  N-Acetyl-L-glutamate <=> N-Acetyl-L-glutamate 5-phosphate. ATP + N-Acetyl-L-glutamate <=> ADP + N-Acetyl-L-glutamate 5-phosphate (R02649, EC 2.7.2.8). Catalysed by acetylglutamate kinase: AOT96_26580.
  L-Glutamate + L-Aspartate 4-semialdehyde <=> 2-Oxoglutarate + L-2,4-Diaminobutanoate (R06977, EC 2.6.1.76). Catalysed by diaminobutyrate-2-oxoglutarate transaminase: AOT96_29295.
  Uroporphyrinogen I <=> Coproporphyrinogen I. Uroporphyrinogen I <=> Coproporphyrinogen I + 4 CO2 (R04972, EC 4.1.1.37). Catalysed by uroporphyrinogen decarboxylase: AOT96_24555.
  Coproporphyrinogen III <=> Coproporphyrin III. Coproporphyrinogen III + 3 Oxygen <=> Coproporphyrin III + 3 Hydrogen peroxide (R04178, EC 1.3.3.15). Catalysed by protoporphyrinogen/coproporphyrinogen III oxidase: AOT96_24560.
  Protoporphyrin <=> Magnesium protoporphyrin. ATP + Protoporphyrin + Magnesium cation + H2O <=> ADP + Orthophosphate + Magnesium protoporphyrin + 2 H+ (R03877, EC 6.6.1.1). Catalysed by magnesium chelatase subunit D: AOT96_23395; magnesium chelatase subunit I: AOT96_02300.
  Heme <=> Heme O. Heme + H2O + trans,trans-Farnesyl diphosphate <=> Heme O + Diphosphate (R07411, EC 2.5.1.141). Catalysed by heme o synthase: AOT96_25390.
  Heme O <=> Heme A. Heme O + H2O + 2 Acceptor <=> Heme A + 2 Reduced acceptor (R07412, EC 1.17.99.9). Catalysed by heme a synthase: AOT96_25405.
  Heme <=> Biliverdin. Heme + 6 Reduced ferredoxin + 3 Oxygen + 6 H+ <=> Biliverdin + Fe2+ + CO + 6 Oxidized ferredoxin + 3 H2O (R11579, EC 1.14.15.20). Catalysed by heme oxygenase (biliverdin-producing, ferredoxin): AOT96_26165.
  3-Phospho-D-glycerate <=> 3-Phospho-D-glyceroyl phosphate. ATP + 3-Phospho-D-glycerate <=> ADP + 3-Phospho-D-glyceroyl phosphate (R01512, EC 2.7.2.3). Catalysed by phosphoglycerate kinase: pgk (AOT96_25305).
  3-Phospho-D-glycerate <=> 3-Phosphonooxypyruvate. 3-Phospho-D-glycerate + NAD+ <=> 3-Phosphonooxypyruvate + NADH + H+ (R01513, EC 1.1.1.95). Catalysed by D-3-phosphoglycerate dehydrogenase / 2-oxoglutarate reductase: AOT96_22730.
  L-Serine <=> Pyruvate. L-Serine <=> Pyruvate + Ammonia (R00220, EC 4.3.1.17, 4.3.1.19). Catalysed by L-serine dehydratase: AOT96_23245; threonine dehydratase: AOT96_01480, AOT96_07470, AOT96_20275, AOT96_27625.
  L-Serine <=> O-Phospho-L-serine. O-Phospho-L-serine + H2O <=> L-Serine + Orthophosphate (R00582, EC 3.1.3.3). Catalysed by phosphoserine phosphatase: AOT96_22520.
  O-Phospho-L-serine <=> 3-Phosphonooxypyruvate. O-Phospho-L-serine + 2-Oxoglutarate <=> 3-Phosphonooxypyruvate + L-Glutamate (R04173, EC 2.6.1.52). Catalysed by phosphoserine aminotransferase: AOT96_03275.
  L-Serine <=> L-Cysteine. L-Serine + Hydrogen sulfide <=> L-Cysteine + H2O (R00891, EC 4.2.1.22). Catalysed by cystathionine beta-synthase: AOT96_01490.
  L-Serine <=> L-Cystathionine. L-Serine + L-Homocysteine <=> L-Cystathionine + H2O (R01290, EC 4.2.1.22). Catalysed by cystathionine beta-synthase: AOT96_01490.
  L-Cystathionine <=> L-Cysteine. L-Cystathionine + H2O <=> L-Cysteine + Ammonia + 2-Oxobutanoate (R01001, EC 4.4.1.1). Catalysed by cystathionine gamma-lyase: AOT96_22815.
  L-Homocysteine <=> L-Methionine. 5-Methyltetrahydrofolate + L-Homocysteine <=> Tetrahydrofolate + L-Methionine (R00946, EC 2.1.1.13). Catalysed by 5-methyltetrahydrofolate--homocysteine methyltransferase: AOT96_26090.
  2-(2'-Methylthio)ethylmalic acid <=> 3-(2'-Methylthio)ethylmalic acid (R08620, EC 4.2.1.170). Catalysed by 3-isopropylmalate/(R)-2-methylmalate dehydratase large subunit: AOT96_22780.
  2-Oxo-5-methylthiopentanoic acid <=> Homomethionine. 2-Oxo-5-methylthiopentanoic acid + L-Amino acid <=> Homomethionine + 2-Oxo acid (R08622, EC 2.6.1.-). Catalysed by branched-chain amino acid aminotransferase: AOT96_28050.
  L-Homocysteine <=> L-Methionine. 5-Methyltetrahydropteroyltri-L-glutamate + L-Homocysteine <=> Tetrahydropteroyltri-L-glutamate + L-Methionine (R04405, EC 2.1.1.14). Catalysed by 5-methyltetrahydropteroyltriglutamate--homocysteine methyltransferase: AOT96_03765, AOT96_18360, AOT96_32815.
  D-Glycerate <=> 2-Phospho-D-glycerate. D-Glycerate + ATP <=> 2-Phospho-D-glycerate + ADP (R08572, EC 2.7.1.165). Catalysed by glycerate 2-kinase: AOT96_28015.
  2-Phospho-D-glycerate <=> Phosphoenolpyruvate. 2-Phospho-D-glycerate <=> Phosphoenolpyruvate + H2O (R00658, EC 4.2.1.11). Catalysed by enolase 1/2/3: eno (AOT96_01585).
  2-Phospho-D-glycerate <=> 3-Phospho-D-glycerate (R01518, EC 5.4.2.11, 5.4.2.12). Catalysed by 2,3-bisphosphoglycerate-dependent phosphoglycerate mutase: gpmA (AOT96_18580); 2,3-bisphosphoglycerate-independent phosphoglycerate mutase: AOT96_21675; 2,3-bisphosphoglycerate-dependent phosphoglycerate mutase: AOT96_10865.
  Ammonia <=> L-Glutamine. L-Glutamine + H2O <=> L-Glutamate + Ammonia (R00256, EC 3.5.1.2, 6.3.5.5). Catalysed by glutaminase: AOT96_24495; carbamoyl-phosphate synthase large subunit: carB; carbamoyl-phosphate synthase small subunit: AOT96_25165; phosphoribosylformylglycinamidine synthase subunit PurQ / glutaminase: AOT96_15595.
  L-Proline <=> (S)-1-Pyrroline-5-carboxylate. L-Proline + NAD+ <=> (S)-1-Pyrroline-5-carboxylate + NADH + H+ (R01248, EC 1.5.1.2). Catalysed by pyrroline-5-carboxylate reductase: AOT96_18645.
  L-Proline <=> (S)-1-Pyrroline-5-carboxylate. L-Proline + NADP+ <=> (S)-1-Pyrroline-5-carboxylate + NADPH + H+ (R01251, EC 1.5.1.2). Catalysed by pyrroline-5-carboxylate reductase: AOT96_18645.
  L-Proline <=> (S)-1-Pyrroline-5-carboxylate. L-Proline + Quinone <=> (S)-1-Pyrroline-5-carboxylate + Hydroquinone (R01253, EC 1.5.5.2). Catalysed by proline dehydrogenase: AOT96_03720, AOT96_11055.
  ATP + Glycerol <=> ADP + sn-Glycerol 3-phosphate (R00847, EC 2.7.1.30). Catalysed by glycerol kinase: glpK (AOT96_03215), glpK (AOT96_20790).
  Links sn-Glycerol 3-phosphate and Glycerol. sn-Glycerol 3-phosphate + H2O <=> Glycerol + Orthophosphate (R00841, EC 3.1.3.21). Catalysed by glycerol-1-phosphatase: AOT96_26490.
  Links 1-Acylglycerol and Glycerol. 1-Acylglycerol + H2O <=> Glycerol + Fatty acid (R01351, EC 3.1.1.23). Catalysed by acylglycerol lipase: AOT96_06685.
  Links D-Glyceraldehyde and D-Glycerate. D-Glyceraldehyde + NAD+ + H2O <=> D-Glycerate + NADH + H+ (R01752, EC 1.2.1.3). Catalysed by aldehyde dehydrogenase (NAD+): AOT96_08940, AOT96_13315, AOT96_15845, AOT96_27020, AOT96_30700, AOT96_31855, AOT96_32115.
  CDP-diacylglycerol <=> Phosphatidylserine. CDP-diacylglycerol + L-Serine <=> CMP + Phosphatidylserine (R01800, EC 2.7.8.8). Catalysed by CDP-diacylglycerol---serine O-phosphatidyltransferase: AOT96_18065.
  Phosphatidylserine <=> Phosphatidylethanolamine. Phosphatidylserine <=> Phosphatidylethanolamine + CO2 (R02055, EC 4.1.1.65). Catalysed by phosphatidylserine decarboxylase: AOT96_18070.
  Phosphatidate <=> CDP-diacylglycerol. CTP + Phosphatidate <=> Diphosphate + CDP-diacylglycerol (R01799, EC 2.7.7.41). Catalysed by phosphatidate cytidylyltransferase: AOT96_23120.
  Phosphatidate <=> 1-Acyl-sn-glycerol 3-phosphate. Phosphatidate + CoA <=> 1-Acyl-sn-glycerol 3-phosphate + Acyl-CoA (R02241, EC 2.3.1.51). Catalysed by 1-acyl-sn-glycerol-3-phosphate acyltransferase: AOT96_17495, AOT96_27885.
  Phosphatidylcholine <=> 1,2-Diacyl-sn-glycerol. Phosphatidylcholine + H2O <=> 1,2-Diacyl-sn-glycerol + Choline phosphate (R01312, EC 3.1.4.3). Catalysed by phospholipase C: AOT96_08725.
  1,2-Diacyl-sn-glycerol <=> Phosphatidate. ATP + 1,2-Diacyl-sn-glycerol <=> ADP + Phosphatidate (R02240, EC 2.7.1.107). Catalysed by diacylglycerol kinase (ATP): AOT96_05075.
  Links Triacylglycerol and 1,2-Diacyl-sn-glycerol. Triacylglycerol + CoA <=> 1,2-Diacyl-sn-glycerol + Acyl-CoA (R02251, EC 2.3.1.20). Catalysed by wax synthase / diacylglycerol O-acyltransferase: AOT96_16320, AOT96_16680, AOT96_18625, AOT96_21240, AOT96_24545, AOT96_31760; diacylglycerol O-acyltransferase / trehalose O-mycolyltransferase / mycolyltransferase Ag85: AOT96_07295, AOT96_11660, AOT96_28215.
  Phosphatidylethanolamine <=> 1,2-Diacyl-sn-glycerol. Phosphatidylethanolamine + H2O <=> 1,2-Diacyl-sn-glycerol + Ethanolamine phosphate (R02052, EC 3.1.4.3). Catalysed by phospholipase C: AOT96_08725.
  ADP <=> ATP. ATP + NDP <=> ADP + Nucleoside triphosphate (R00331, EC 2.7.4.6). Catalysed by nucleoside-diphosphate kinase: AOT96_29345.
  L-Glutamate 5-semialdehyde <=> L-Glutamyl 5-phosphate. L-Glutamate 5-semialdehyde + Orthophosphate + NADP+ <=> L-Glutamyl 5-phosphate + NADPH + H+ (R03313, EC 1.2.1.41). Catalysed by glutamate-5-semialdehyde dehydrogenase: proA (AOT96_29260).
  N-Acetyl-L-glutamate 5-semialdehyde <=> N-Acetyl-L-glutamate 5-phosphate. N-Acetyl-L-glutamate 5-semialdehyde + Orthophosphate + NADP+ <=> N-Acetyl-L-glutamate 5-phosphate + NADPH + H+ (R03443, EC 1.2.1.38). Catalysed by N-acetyl-gamma-glutamyl-phosphate reductase: AOT96_26590.
  S-Adenosylmethioninamine + Putrescine <=> Spermidine. S-Adenosylmethioninamine + Putrescine <=> 5'-Methylthioadenosine + Spermidine (R01920, EC 2.5.1.16). Catalysed by spermidine synthase: AOT96_06125.
  sn-Glycerol 3-phosphate <=> Glycerone phosphate. sn-Glycerol 3-phosphate + NAD+ <=> Glycerone phosphate + NADH + H+ (R00842, EC 1.1.1.94). Catalysed by glycerol-3-phosphate dehydrogenase (NAD(P)+): AOT96_06730, AOT96_22810.
  sn-Glycerol 3-phosphate <=> Glycerone phosphate. sn-Glycerol 3-phosphate + NADP+ <=> Glycerone phosphate + NADPH + H+ (R00844, EC 1.1.1.94). Catalysed by glycerol-3-phosphate dehydrogenase (NAD(P)+): AOT96_06730, AOT96_22810.
  sn-Glycerol 3-phosphate <=> Glycerone phosphate. sn-Glycerol 3-phosphate + FAD <=> Glycerone phosphate + FADH2 (R00848, EC 1.1.5.3). Catalysed by glycerol-3-phosphate dehydrogenase: AOT96_03210, AOT96_20795, AOT96_24085.

This pathway is Biosynthesis of secondary metabolites - Rhodococcus sp. 008.
KEGG pathway rhod01110
